One subsystem of AGORA2 Streptococcus mutans TCI 268, a genome-scale metabolic model of Streptococcus mutans TCI 268, version 2.01: 60 reactions and 32 genes.

reaction | equation | compartment | EC | gene rule | PMID
R07384 | CMP + 2 H+ + Plasmenylethanolamine ⇌ 1-Alkenyl-2-acylglycerol + CDP-ethanolamine(1-) | cytosol | - | WP_002273154.1 or KC3_RS0101905 | -
CDP-glycerol polyglycerophosphate glycerophosphotransferase | N-Acetyl-beta-D-mannosaminyl-1,4-N-acetyl-D- glucosaminyldiphosphoundecaprenol + 45 CDPglycerol ⇌ 45 CMP + 45 H+ + Prenol-45n teichoic acid | cytosol | - | - | -
D-alanine-polyphosphoribitol ligase | 45 D-alanine + 45 ATP + Prenol-45n teichoic acid → 45 AMP + 45 H2O + 45 Diphosphate + Prenol-45n teichoic acid-alanine substituted | cytosol | - | KC3_RS0107355 and (KC3_RS0107360 or dltC [WP_002262584.1]) and KC3_RS0107370 and KC3_RS0107365 | -
Teichoic acid D-alanine substituted export | Peptidoglycan polymer (n-1 subunits) + Prenol-45n teichoic acid-alanine substituted ⇌ glycerol teichoic acid (n=45), linked, D-ala substituted + Undecaprenyl phosphate | cytosol | - | - | -
UDP-N-acetylglucosamine:undecaprenylphosphate N-acetylglucosamine -1-phosphate transferase | UDP-N-acetyl-alpha-D-glucosamine(2-) + Undecaprenyl phosphate → UMP + Undecaprenyl diphospho N-acetyl-glucosamine | cytosol | 2.7.8.33 | KC3_RS0100945 | -
Minor teichoic acid synthesis (n=30) | H2O + 30 UDP-N-acetyl-D-galactosamine(2-) + 30 UDPglucose ⇌ minor teichoic acid (acetylgalactosamine glucose phosphate, n=30) + 30 UDP + 30 UMP | cytosol | - | - | -
phospho-N-acetylmuramoyl-pentapeptide-transferase (gamma-glutamate) | UDP-N-acetylmuramoyl-L-alanyl-gamma-D-glutamyl-L-lysyl-D-alanyl-D-alanine + Undecaprenyl phosphate → Undecaprenyl-diphospho-N-acetylmuramoyl-L-alanyl-gamma-D-glutamyl-L-lysyl-D-alanyl-D-alanine + UMP | cytosol | 2.7.8.13 | WP_002273154.1 or KC3_RS0101905 | -
UDP-N-acetylglucosamine-N-acetylmuramyl-(pentapeptide)pyrophosphoryl-undecaprenol N-acetylglucosamine transferase | Undecaprenyl-diphospho-N-acetylmuramoyl-L-alanyl-gamma-D-glutamyl-L-lysyl-D-alanyl-D-alanine + UDP-N-acetyl-alpha-D-glucosamine(2-) → H+ + Undecaprenyl-diphospho-N-acetylmuramoyl-(N-acetylglucosamine)-L-alanyl-gamma-D-glutamyl-L-lysyl-D-alanyl-D-alanine + UDP | cytosol | 2.4.1.227 | WP_002266313.1 or KC3_RS0102345 | -
glutamine synthetase (uaaGgla) | ATP + Ammonium + Undecaprenyl-diphospho-N-acetylmuramoyl-(N-acetylglucosamine)-L-alanyl-gamma-D-glutamyl-L-lysyl-D-alanyl-D-alanine → ADP + H+ + phosphate + Undecaprenyl-diphospho-N-acetylmuramoyl-(N-acetylglucosamine)-L-alanyl-D-isoglutaminyl-L-lysyl-D-alanyl-D-alanine | cytosol | 6.3.1.2 | KC3_RS0101500 | -
phospho-N-acetylmuramoyl-pentapeptide-transferase (meso-2,6-diaminopimelate) | Undecaprenyl phosphate + UDP-N-acetylmuramoyl-L-alanyl-D-glutamyl-meso-2,6-diaminopimeloyl-D-alanyl-D-alanine → Undecaprenyl-diphospho-N-acetylmuramoyl-L-alanyl-D-glutamyl-meso-2,6-diaminopimeloyl-D-alanyl-D-alanine + UMP | cytosol | 2.7.8.13 | WP_002273154.1 or KC3_RS0101905 | -
UDP-N-acetylglucosamine-N-acetylmuramyl-(pentapeptide)pyrophosphoryl-undecaprenol N-acetylglucosamine transferase | UDP-N-acetyl-alpha-D-glucosamine(2-) + Undecaprenyl-diphospho-N-acetylmuramoyl-L-alanyl-D-glutamyl-meso-2,6-diaminopimeloyl-D-alanyl-D-alanine → H+ + Undecaprenyl-diphospho-N-acetylmuramoyl-(N-acetylglucosamine)-L-ala-D-glu-meso-2,6-diaminopimeloyl-D-ala-D-ala + UDP | cytosol | 2.4.1.227 | KC3_RS0102345 or WP_002266313.1 | -
glutamine synthetase (uaagmda) | ATP + Ammonium + Undecaprenyl-diphospho-N-acetylmuramoyl-(N-acetylglucosamine)-L-ala-D-glu-meso-2,6-diaminopimeloyl-D-ala-D-ala → ADP + H+ + phosphate + Undecaprenyl-diphospho-N-acetylmuramoyl-(N-acetylglucosamine)-L-alanyl-D-glutaminyl-meso-2,6-diaminopimeloyl-D-alanyl-D-alanine | cytosol | 6.3.1.2 | KC3_RS0101500 | -
Peptidoglycan subunit synthesis | Peptidoglycan polymer (n-1 subunits) + H+ + Undecaprenyl-diphospho-N-acetylmuramoyl-(N-acetylglucosamine)-L-ala-D-glu-meso-2,6-diaminopimeloyl-D-ala-D-ala → Peptidoglycan polymer (n subunits) + CO2 + Undecaprenyl diphosphate | cytosol | - | KC3_RS0108375 or KC3_RS0108560 or KC3_RS0101960 | -
undecaprenyl-diphosphatase | H2O + Undecaprenyl diphosphate → H+ + phosphate + Undecaprenyl phosphate | cytosol | 3.6.1.27 | WP_002270787.1 or KC3_RS0100935 | -
Teichoic acid glucose substituted export | Peptidoglycan polymer (n-1 subunits) + Prenol-45n teichoic acid-glucose substituted ⇌ glycerol teichoic acid (n=45), linked, glucose substituted + Undecaprenyl phosphate | cytosol | - | - | -
Teichoic acid unsubstituted export | Peptidoglycan polymer (n-1 subunits) + Prenol-45n teichoic acid ⇌ glycerol teichoic acid (n=45), linked, unsubstituted + Undecaprenyl phosphate | cytosol | - | - | -
Polyglycerol-phosphate alpha-glucosyltransferase | Prenol-45n teichoic acid + 45 UDPglucose ⇌ 45 H+ + Prenol-45n teichoic acid-glucose substituted + 45 UDP | cytosol | - | - | -
Ethanolamine ammonia-lyase | Ethanolamine → Acetaldehyde + Ammonium | cytosol | 4.3.1.7 | WP_019320612.1 or KC3_RS0100255 | -
glucosamine-1-phosphate N-acetyltransferase | Acetyl-CoA + D-Glucosamine 1-phosphate → N-Acetyl-D-glucosamine 1-phosphate + CoA + H+ | cytosol | 2.3.1.157 | KC3_RS0107105 and KC3_RS0107105 | -
glutamine synthetase (uaaAgld) | ATP + Ammonium + Undecaprenyl-diphospho-N-acetylmuramoyl-(N-acetylglucosamine)-L-alanyl-D-glutamyl-L-lysyl-D-alanyl-D-alanine → ADP + H+ + phosphate + Undecaprenyl-diphospho-N-acetylmuramoyl-(N-acetylglucosamine)-L-alanyl-D-glutaminyl-L-lysyl-D-alanyl-D-alanine | cytosol | 6.3.1.2 | KC3_RS0101500 | -
Hexadecanoyl(palmitoyl)-glycerol-3-phosphate O-acyltransferase | Glycerol 3-phosphate + fa6coa,Iso-C16:0 CoA Isohexadecanoyl-CoA ⇌ 1-hexadecanoyl-sn-glycerol 3-phosphate + CoA | cytosol | - | plsY [WP_002280377.1] or (KC3_RS0105300 and KC3_RS0100150) | -
isoheptadecanoyl-UDP-glucosyltransferase (monoglucosyl) | 1,2-Diisoheptadecanoyl-sn-glycerol + UDPglucose ⇌ H+ + Monoglucosyl-1,2 diisoheptadecanoylglycerol + UDP | cytosol | - | - | -
isoheptadecanoyl-UDP-glucosyltransferase (diglucosyl) | Monoglucosyl-1,2 diisoheptadecanoylglycerol + UDPglucose ⇌ Diglucosyl-1,2 diisoheptadecanoylglycerol + H+ + UDP | cytosol | - | - | -
isoheptadecanoyl-lipoteichoic acid synthesis (n=24), linked, unsubstituted | 24 CDPglycerol + Diglucosyl-1,2 diisoheptadecanoylglycerol ⇌ 24 CMP + 24 H+ + Isoheptadecanoyllipoteichoic acid (n=24), linked, unsubstituted | cytosol | 2.7.8.12 | - | -
Isoheptadecanoyl-lipoteichoic acid synthesis n=24 linked glucose substituted | Isoheptadecanoyllipoteichoic acid (n=24), linked, unsubstituted + 24 UDPglucose ⇌ 24 H+ + Isoheptadecanoyllipoteichoic acid (n=24), linked, glucose substituted + 24 UDP | cytosol | - | - | -
Isoheptadecanoyl-lipoteichoic acid synthesis n=24 unlinked D-alanine substituted | 24 D-alanine + 24 ATP + Isoheptadecanoyllipoteichoic acid (n=24), linked, unsubstituted → 24 AMP + 24 H2O + Isoheptadecanoyllipoteichoic acid (n=24), linked, D-alanine substituted + 24 Diphosphate | cytosol | - | KC3_RS0107355 | -
isoheptadecanoyl-lipoteichoic acid synthesis (n=24), linked, N-acetylglucosamine substituted | Isoheptadecanoyllipoteichoic acid (n=24), linked, unsubstituted + 24 UDP-N-acetyl-alpha-D-glucosamine(2-) ⇌ 24 H+ + Isoheptadecanoyllipoteichoic acid (n=24), linked, N-acetyl-D-glucosamine + 24 UDP | cytosol | 2.7.8.- | KC3_RS0100945 | -
phosphoglucosamine mutase | D-Glucosamine 1-phosphate ⇌ D-Glucosamine 6-phosphate | cytosol | 5.4.2.10 | - | -
Stearoyl-glycerol-3-phosphate O-acyltransferase | Glycerol 3-phosphate + Stearoyl-CoA (n-C18:0CoA) → 1-octadecanoyl-sn-glycerol 3-phosphate + CoA | cytosol | - | plsY [WP_002280377.1] or (KC3_RS0105300 and KC3_RS0100150) | -
Stearoyl-UDP-glucosyltransferase monoglucosyl | 1,2-Diacyl-sn-glycerol (dioctadecanoyl, n-C18:0) + UDPglucose → H+ + Monoglucosyl-1,2 distearoylglycerol + UDP | cytosol | - | - | -
Stearoyl-UDP-glucosyltransferase diglucosyl | Monoglucosyl-1,2 distearoylglycerol + UDPglucose → Diglucosyl-1,2 distearoylglycerol + H+ + UDP | cytosol | - | - | -
stearoyl-lipoteichoic acid synthesis (n=24), linked, unsubstituted | 24 CDPglycerol + Diglucosyl-1,2 distearoylglycerol ⇌ 24 CMP + 24 H+ + Stearoyllipoteichoic acid (n=24), linked, unsubstituted | cytosol | 2.7.8.12 | - | -
Stearoyl-lipoteichoic acsd synthesis n=24 linked glucose substituted | Stearoyllipoteichoic acid (n=24), linked, unsubstituted + 24 UDPglucose ⇌ 24 H+ + Stearoyllipoteichoic acid (n=24), linked, glucose substituted + 24 UDP | cytosol | - | - | -
Stearoyl-lipoteichoic acid synthesis n=24 unlinked D-alanine substituted | 24 D-alanine + 24 ATP + Stearoyllipoteichoic acid (n=24), linked, unsubstituted → 24 AMP + 24 H2O + 24 Diphosphate + Stearoyllipoteichoic acid (n=24), linked, D-alanine substituted | cytosol | - | KC3_RS0107355 | -
stearoyl-lipoteichoic acid synthesis (n=24), linked, N-acetylglucosamine substituted | Stearoyllipoteichoic acid (n=24), linked, unsubstituted + 24 UDP-N-acetyl-alpha-D-glucosamine(2-) ⇌ 24 H+ + Stearoyllipoteichoic acid (n=24), linked, N-acetyl-D-glucosamine + 24 UDP | cytosol | 2.7.8.- | KC3_RS0100945 | -
Tetradecanoyl-CoA(myristoyl)-glycerol-3-phosphate O-acyltransferase | Glycerol 3-phosphate + Tetradecanoyl-CoA (n-C14:0CoA) ⇌ 1-tetradecanoyl-sn-glycerol 3-phosphate + CoA | cytosol | - | plsY [WP_002280377.1] or (KC3_RS0100150 and KC3_RS0105300) | -
DTDP-4-Dehydrorhamnose 3, 5-Epimerase | dTDP-4-dehydro-6-deoxy-alpha-D-glucose(2-) → dTDP-4-dehydro-6-deoxy-L-mannose(2-) | cytosol | 5.1.3.13 | WP_002267185.1 or KC3_RS0106340 | -
anteisoheptadecanoyl-lipoteichoic acid synthesis (n=24), linked, unsubstituted | 24 CDPglycerol + Diglucosyl-1,2 dianteisoheptadecanoylglycerol ⇌ Anteisoheptadecanoyllipoteichoic acid (n=24), linked, unsubstituted + 24 CMP + 24 H+ | cytosol | 2.7.8.12 | - | -
Anteisoheptadecanoyl-lipoteichoic acid synthesis n=24 linked glucose substituted | Anteisoheptadecanoyllipoteichoic acid (n=24), linked, unsubstituted + 24 UDPglucose ⇌ Anteisoheptadecanoyllipoteichoic acid (n=24), linked, glucose substituted + 24 H+ + 24 UDP | cytosol | - | - | -
Anteisoheptadecanoyl-lipoteichoic acid synthesis n=24 unlinked D-alanine substituted | Anteisoheptadecanoyllipoteichoic acid (n=24), linked, unsubstituted + 24 D-alanine + 24 ATP → Anteisoheptadecanoyllipoteichoic acid (n=24), linked, D-alanine substituted + 24 AMP + 24 H2O + 24 Diphosphate | cytosol | - | KC3_RS0107355 | -
anteisoheptadecanoyl-lipoteichoic acid synthesis (n=24), linked, N-acetylglucosamine substituted | Anteisoheptadecanoyllipoteichoic acid (n=24), linked, unsubstituted + 24 UDP-N-acetyl-alpha-D-glucosamine(2-) ⇌ Anteisoheptadecanoyllipoteichoic acid (n=24), linked, N-acetyl-D-glucosamine + 24 H+ + 24 UDP | cytosol | 2.7.8.- | KC3_RS0100945 | -
Myristoyl-lipoteichoic acid synthesis n=24 unlinked D-alanine substituted | 24 D-alanine + 24 ATP + Myristoyllipoteichoic acid (n=24), linked, unsubstituted → 24 AMP + 24 H2O + Myristoyllipoteichoic acid (n=24), linked, D-alanine substituted + 24 Diphosphate | cytosol | - | KC3_RS0107355 | -
Palmitoyl-lipoteichoic acid synthesis n=24 unlinked D-alanine substituted | 24 D-alanine + 24 ATP + Palmitoyllipoteichoic acid (n=24), linked, unsubstituted → 24 AMP + 24 H2O + Palmitoyllipoteichoic acid (n=24), linked, D-alanine substituted + 24 Diphosphate | cytosol | - | KC3_RS0107355 | -
Anteisopentadecanoyl-lipoteichoic acid synthesis n=24 unlinked D-alanine substituted | Anteisopentadecanoyllipoteichoic acid (n=24), linked, unsubstituted + 24 D-alanine + 24 ATP → Anteisopentadecanoyllipoteichoic acid (n=24), linked, D-alanine substituted + 24 AMP + 24 H2O + 24 Diphosphate | cytosol | - | KC3_RS0107355 | -
Isotetradecanoyl-lipoteichoic acid synthesis n=24 unlinked D-alanine substituted | 24 D-alanine + 24 ATP + Isotetradecanoyllipoteichoic acid (n=24), linked, unsubstituted → 24 AMP + 24 H2O + Isotetradecanoyllipoteichoic acid (n=24), linked, D-alanine substituted + 24 Diphosphate | cytosol | - | KC3_RS0107355 | -
Isopentadecanoyl-lipoteichoic acid synthesis n=24 unlinked D-alanine substituted | 24 D-alanine + 24 ATP + Isopentadecanoyllipoteichoic acid (n=24), linked, unsubstituted → 24 AMP + 24 H2O + Isopentadecanoyllipoteichoic acid (n=24), linked, D-alanine substituted + 24 Diphosphate | cytosol | - | KC3_RS0107355 | -
Isohexadecanoyl-lipoteichoic acid synthesis n=24 unlinked D-alanine substituted | 24 D-alanine + 24 ATP + Isohexadecanoyllipoteichoic acid (n=24), linked, unsubstituted → 24 AMP + 24 H2O + Isohexadecanoyllipoteichoic acid (n=24), linked, D-alanine substituted + 24 Diphosphate | cytosol | - | KC3_RS0107355 | -
myristoyl-lipoteichoic acid synthesis (n=24), linked, N-acetylglucosamine substituted | Myristoyllipoteichoic acid (n=24), linked, unsubstituted + 24 UDP-N-acetyl-alpha-D-glucosamine(2-) ⇌ 24 H+ + Myristoyllipoteichoic acid (n=24), linked, N-acetyl-D-glucosamine + 24 UDP | cytosol | 2.7.8.- | KC3_RS0100945 | -
palmitoyl-lipoteichoic acid synthesis (n=24), linked, N-acetylglucosamine substituted | Palmitoyllipoteichoic acid (n=24), linked, unsubstituted + 24 UDP-N-acetyl-alpha-D-glucosamine(2-) ⇌ 24 H+ + Palmitoyllipoteichoic acid (n=24), linked, N-acetyl-D-glucosamine + 24 UDP | cytosol | 2.7.8.- | KC3_RS0100945 | -
anteisopentadecanoyl-lipoteichoic acid synthesis (n=24), linked, N-acetylglucosamine substituted | Anteisopentadecanoyllipoteichoic acid (n=24), linked, unsubstituted + 24 UDP-N-acetyl-alpha-D-glucosamine(2-) ⇌ Anteisopentadecanoyllipoteichoic acid (n=24), linked, N-acetyl-D-glucosamine + 24 H+ + 24 UDP | cytosol | 2.7.8.- | KC3_RS0100945 | -
isotetradecanoyl-lipoteichoic acid synthesis (n=24), linked, N-acetylglucosamine substituted | Isotetradecanoyllipoteichoic acid (n=24), linked, unsubstituted + 24 UDP-N-acetyl-alpha-D-glucosamine(2-) ⇌ 24 H+ + Isotetradecanoyllipoteichoic acid (n=24), linked, N-acetyl-D-glucosamine + 24 UDP | cytosol | 2.7.8.- | KC3_RS0100945 | -
isopentadecanoyl-lipoteichoic acid synthesis (n=24), linked, N-acetylglucosamine substituted | Isopentadecanoyllipoteichoic acid (n=24), linked, unsubstituted + 24 UDP-N-acetyl-alpha-D-glucosamine(2-) ⇌ 24 H+ + Isopentadecanoyllipoteichoic acid (n=24), linked, N-acetyl-D-glucosamine + 24 UDP | cytosol | 2.7.8.- | KC3_RS0100945 | -
isohexadecanoyl-lipoteichoic acid synthesis (n=24), linked, N-acetylglucosamine substituted | Isohexadecanoyllipoteichoic acid (n=24), linked, unsubstituted + 24 UDP-N-acetyl-alpha-D-glucosamine(2-) ⇌ 24 H+ + Isohexadecanoyllipoteichoic acid (n=24), linked, N-acetyl-D-glucosamine + 24 UDP | cytosol | 2.7.8.- | KC3_RS0100945 | -
UDP-N-acetylenolpyruvoylglucosamine reductase | H+ + NADPH + UDP-N-acetyl-3-O-(1-carboxyvinyl)-D-glucosamine → NADP+ + UDP-N-acetylmuramate | cytosol | 1.1.1.158 | KC3_RS0104205 or murB [WP_002262836.1] | -
UDP-N-acetylmuramoyl-L-alanine synthetase | L-alanine + ATP + UDP-N-acetylmuramate → ADP + H+ + phosphate + UDP-N-acetylmuramoyl-L-alanine | cytosol | 6.3.2.8 | KC3_RS0107550 | -
UDP-N-acetylmuramoyl-L-alanyl-D-glutamate synthetase | ATP + D-Glutamate + UDP-N-acetylmuramoyl-L-alanine → ADP + H+ + phosphate + UDP-N-acetylmuramoyl-L-alanyl-D-glutamate | cytosol | 6.3.2.9 | KC3_RS0102340 or WP_002267350.1 | -
UDP-N-acetylmuramoyl-L-alanyl-D-glutamate:L-lysine ligase | ATP + L-lysine + UDP-N-acetylmuramoyl-L-alanyl-D-glutamate ⇌ ADP + H+ + phosphate + UDP-N-acetylmuramoyl-L-alanyl-alpha-D-glutamyl-L-lysine | cytosol | - | WP_019319603.1 or KC3_RS0101275 | -
UDP-N-acetylmuramoyl-L-alanyl-D-glutamyl-meso-2,6-diaminopimelate synthetase | meso-2,6-Diaminoheptanedioate + ATP + UDP-N-acetylmuramoyl-L-alanyl-D-glutamate → ADP + H+ + phosphate + UDP-N-acetylmuramoyl-L-alanyl-D-gamma-glutamyl-meso-2,6-diaminopimelate | cytosol | 6.3.2.13 | - | -
UDP-N-acetylmuramoyl-L-alanyl-D-glutamyl-meso-2,6-diaminopimeloyl-D-alanyl-D-alanine synthetase | D-Alanyl-D-alanine + ATP + UDP-N-acetylmuramoyl-L-alanyl-D-gamma-glutamyl-meso-2,6-diaminopimelate → ADP + H+ + phosphate + UDP-N-acetylmuramoyl-L-alanyl-D-glutamyl-meso-2,6-diaminopimeloyl-D-alanyl-D-alanine | cytosol | 6.3.2.15 | - | -
Undecaprenyl diphosphate synthase | Farnesyl diphosphate + 8 Isopentenyl diphosphate → 8 Diphosphate + Undecaprenyl diphosphate | cytosol | 2.5.1.31 | KC3_RS0107735 | -

Subsystem: Cell wall biosynthesis